Amino sugar and nucleotide sugar metabolism in Bacteroides caccae ATCC 43185
Subsystem of . (ModelSEED/MicrobiomeNotebooks), a genome-scale metabolic model of Bacteroides caccae ATCC 43185. It holds 15 reactions and 20 genes.
The model file names no subsystems; reactions are grouped by the subsystem or pathway that their identifiers have in BiGG, VMH, KEGG or MetaCyc, so a group may be only a fragment of its pathway.

1. CDPglucose 4,6-hydro-lyase, EC 4.2.1.45
   CDP-glucose -> H2O + CDP-4-dehydro-6-deoxy-D-glucose  (cytosol)
   Genes: BGJBIG_13180 or BGJBIG_18720

2. N-Acetylneuraminate pyruvate-lyase (N-acetyl-D-mannosamine-forming), EC 2.7.1.59, 4.1.3.3, 4.2.1.66
   Neu5Ac <-> Pyruvate + N-Acetyl-D-mannosamine  (cytosol)
   Genes: BGJBIG_11240 or BGJBIG_15795

3. N-acetyl-D-glucosamine 2-epimerase, EC 2.7.1.59, 5.1.3.8
   N-Acetyl-D-glucosamine <-> N-Acetyl-D-mannosamine  (cytosol)
   Genes: BGJBIG_11245

4. N-acetylmuramate 6-phosphate hydro-lyase (N-acetyl-D-glucosamine 6-phosphate forming), EC 4.2.1.126
   H2O + MurNAc 6-phosphate <-> H+ + D-Lactate + N-Acetyl-D-glucosamine 6-phosphate  (cytosol)
   Genes: BGJBIG_05175

5. N-Acetyl-D-glucosamine-6-phosphate amidohydrolase, EC 3.5.1.25
   H2O + N-Acetyl-D-glucosamine 6-phosphate <-> Acetate + D-Glucosamine phosphate  (cytosol)
   Genes: BGJBIG_12605 or BGJBIG_12610

6. D-glucosamine-6-phosphate aminohydrolase (ketol isomerizing), EC 3.5.99.6
   H2O + D-Glucosamine phosphate -> NH3 + D-fructose-6-phosphate  (cytosol)
   Genes: BGJBIG_07180 or BGJBIG_10155

7. D-Glucosamine 1-phosphate 1,6-phosphomutase, EC 5.4.2.10
   D-Glucosamine1-phosphate <-> D-Glucosamine phosphate  (cytosol)
   Genes: BGJBIG_06540

8. N-Acetyl-D-glucosamine 1-phosphate 1,6-phosphomutase, EC 5.4.2.3
   N-Acetyl-D-glucosamine 6-phosphate -> N-Acetyl-D-glucosamine1-phosphate  (cytosol)

9. UTP:N-acetyl-alpha-D-glucosamine-1-phosphate uridylyltransferase, EC 2.7.7.23
   UTP + N-Acetyl-D-glucosamine1-phosphate -> PPi + UDP-N-acetylglucosamine  (cytosol)

10. UDP-N-acetyl-D-glucosamine 2-epimerase, EC 3.2.1.183, 5.1.3.14
   H2O + UDP-N-acetylglucosamine -> UDP + N-Acetyl-D-mannosamine  (cytosol)
   Genes: BGJBIG_11510 or BGJBIG_15125

11. UDP-N-acetyl-D-glucosamine 2-epimerase, EC 5.1.3.14
   UDP-N-acetylglucosamine <-> UDP-N-acetyl-D-mannosamine  (cytosol)
   Genes: BGJBIG_11510 or BGJBIG_15125

12. Phosphoenolpyruvate:UDP-N-acetyl-D-glucosamine 1-carboxyvinyl-transferase, EC 2.5.1.7
   UDP-N-acetylglucosamine + Phosphoenolpyruvate -> Phosphate + UDP-N-acetylglucosamine enolpyruvate  (cytosol)
   Genes: BGJBIG_18025

13. UDP-N-acetylmuramate:NADP+ oxidoreductase, EC 1.1.1.158, 1.3.1.98
   NADP + UDP-MurNAc <-> NADPH + H+ + UDP-N-acetylglucosamine enolpyruvate  (cytosol)
   Genes: BGJBIG_15235 or BGJBIG_15235

14. UDP-N-acetyl-D-glucosamine 4-epimerase, EC 5.1.3.2, 5.1.3.7
   UDP-N-acetylglucosamine -> UDP-N-acetyl-D-galactosamine  (cytosol)

15. chitobiose N-acetylglucosaminohydrolase, EC 3.2.1.52
   H2O + Chitobiose -> 2 N-Acetyl-D-glucosamine  (cytosol)
   Genes: BGJBIG_08595 or BGJBIG_16505 or BGJBIG_16600 or BGJBIG_17925 or BGJBIG_01120 or BGJBIG_08595

Genes: BGJBIG_13180, BGJBIG_18720, BGJBIG_11240, BGJBIG_15795, BGJBIG_11510, BGJBIG_15125, BGJBIG_12605, BGJBIG_12610, BGJBIG_05175, BGJBIG_07180, BGJBIG_10155, BGJBIG_15235, BGJBIG_18025, BGJBIG_08595, BGJBIG_16505, BGJBIG_16600, BGJBIG_17925, BGJBIG_01120, BGJBIG_11245, BGJBIG_06540